One subsystem of metacyc_16_0_correct_with_REVERSE (sthiele/pyasp), a genome-scale metabolic model of an organism or community that the file does not name: 3 reactions.
The model file names no subsystems; reactions are grouped by the subsystem or pathway that their identifiers have in BiGG, VMH, KEGG or MetaCyc, so a group may be only a fragment of its pathway.

- H+: H + liquiritigenin: C15H12O4 + NADPH: C21H26N7O17P3 + oxygen: O2 => 6,7,4+-trihydroxyflavanone: C15H12O5 + NADP+: C21H25N7O17P3 + H2O: H2O in the CCO-CYTOSOL. rxn07525, no gene assigned.
- H+: H + 6,7,4+-trihydroxyflavanone: C15H12O5 + NADPH: C21H26N7O17P3 + oxygen: O2 => 2,6,7,4+-tetrahydroxyisoflavanone: C15H12O6 + NADP+: C21H25N7O17P3 + H2O: H2O in the CCO-CYTOSOL. 6,7,4'-trihydroxyflavanone,NADPH:oxygen oxidoreductase, no gene assigned.
- 2,6,7,4+-tetrahydroxyisoflavanone: C15H12O6 => 6,7,4+-trihydroxyisoflavone: C15H10O5 + H2O: H2O in the CCO-CYTOSOL. rxn07530, no gene assigned.

Subsystem: 6,7,4'-trihydroxyisoflavone biosynthesis